Transport in Rhodopseudomonas palustris BisB18
Subsystem of KBase model GCF_000013745.1, a genome-scale metabolic model of Rhodopseudomonas palustris BisB18. It holds 57 reactions and 57 genes.
The model file names no subsystems; reactions are grouped by the subsystem or pathway that their identifiers have in BiGG, VMH, KEGG or MetaCyc, so a group may be only a fragment of its pathway.

1. Transport of dicarboxylates, extracellular (rxn05561_c0), EC 2.A.56.-.-
   H+ [extracellular space] + Fumarate [extracellular space] <-> H+ [cytosol] + Fumarate [cytosol]
   Genes: RPC_RS16235 or RPC_RS14335

2. Transport of succinate, extracellular (rxn05654_c0), EC 2.A.56.-.-
   Succinate [extracellular space] + H+ [extracellular space] <-> Succinate [cytosol] + H+ [cytosol]
   Genes: RPC_RS16235 or RPC_RS14335

3. L-methionine R-oxide transport via ABC system (rxn05614_c0)
   H2O [cytosol] + ATP [cytosol] + L-methionine R-oxide [extracellular space] -> ADP [cytosol] + Phosphate [cytosol] + H+ [cytosol] + L-methionine R-oxide [cytosol]
   Genes: RPC_RS02845 and RPC_RS02860 and RPC_RS02855

4. Lead (Pb+2) ABC transporter (rxn10344_c0)
   H2O [cytosol] + ATP [cytosol] + Pb [cytosol] -> ADP [cytosol] + Phosphate [cytosol] + H+ [cytosol] + Pb [extracellular space]
   Genes: RPC_RS19130 and RPC_RS18140

5. oligopeptide-transporting ATPase (rxn05542_c0), EC 3.6.3.23, 3.A.1.5.-
   H2O [cytosol] + ATP [cytosol] + L-alanylglycine [extracellular space] -> ADP [cytosol] + Phosphate [cytosol] + H+ [cytosol] + L-alanylglycine [cytosol]
   Genes: RPC_RS14875 or RPC_RS17520 or RPC_RS14880 or (RPC_RS06130 and RPC_RS14895) or RPC_RS17530

6. Dipeptide transport via ABC system (ala-thr) (rxn05545_c0), EC 3.A.1.5.-
   H2O [cytosol] + ATP [cytosol] + ala-L-Thr-L [extracellular space] -> ADP [cytosol] + Phosphate [cytosol] + H+ [cytosol] + ala-L-Thr-L [cytosol]
   Genes: RPC_RS14875 or RPC_RS17520 or RPC_RS14880 or (RPC_RS06130 and RPC_RS14895) or RPC_RS17530

7. phosphate ABC transporter permease protein (rxn11268_c0)
   PPi [cytosol] + H+ [cytosol] -> PPi [extracellular space] + H+ [extracellular space]
   Genes: RPC_RS14770

8. Dipeptide transport via ABC system (ala-glu) (rxn05541_c0), EC 3.A.1.5.-
   H2O [cytosol] + ATP [cytosol] + ala-L-glu-L [extracellular space] -> ADP [cytosol] + Phosphate [cytosol] + H+ [cytosol] + ala-L-glu-L [cytosol]
   Genes: RPC_RS14875 or RPC_RS17520 or RPC_RS14880 or (RPC_RS06130 and RPC_RS14895) or RPC_RS17530

9. oligopeptide-transporting ATPase (rxn05539_c0), EC 3.6.3.23, 3.A.1.5.-
   H2O [cytosol] + ATP [cytosol] + Cys-Gly [extracellular space] -> ADP [cytosol] + Phosphate [cytosol] + H+ [cytosol] + Cys-Gly [cytosol]
   Genes: RPC_RS14875 or RPC_RS17520 or RPC_RS14880 or (RPC_RS06130 and RPC_RS14895) or RPC_RS17530

10. transport of (r)-3-hydroxybutanoate [extraorganism-cytosol](passive) (rxn12405_c0)
   (R)-3-Hydroxybutanoate [extracellular space] <-> (R)-3-Hydroxybutanoate [cytosol]
   Genes: RPC_RS10025

11. Ammonia transport via diffusion (rxn05466_c0)
   NH3 [extracellular space] <-> NH3 [cytosol]
   Genes: RPC_RS01380 and RPC_RS01370

12. hexanesulfonate transport via ABC system (rxn05585_c0)
   H2O [cytosol] + ATP [cytosol] + hexanesulfonate [extracellular space] -> ADP [cytosol] + Phosphate [cytosol] + H+ [cytosol] + hexanesulfonate [cytosol]
   Genes: RPC_RS04305

13. transport of malonate [extraorganism-cytosol](secondary symport) (rxn12432_c0)
   Malonate [extracellular space] + Na+ [extracellular space] <-> Malonate [cytosol] + Na+ [cytosol]
   Genes: RPC_RS05360 and RPC_RS05365

14. oligopeptide-transporting ATPase (rxn05535_c0), EC 3.6.3.23, 3.A.1.5.-
   H2O [cytosol] + ATP [cytosol] + Gly-Met [extracellular space] -> ADP [cytosol] + Phosphate [cytosol] + H+ [cytosol] + Gly-Met [cytosol]
   Genes: RPC_RS14875 or RPC_RS17520 or RPC_RS14880 or (RPC_RS06130 and RPC_RS14895) or RPC_RS17530

15. cytochrome oxidase bo3 (ubiquinol-8: 2.5 protons) (rxn10113_c0)
   0.5 O2 [cytosol] + 2.5 H+ [cytosol] + Ubiquinol-8 [cytosol] -> H2O [cytosol] + 2.5 H+ [extracellular space] + Ubiquinone-8 [cytosol]
   Genes: (RPC_RS00475 and RPC_RS00480) or RPC_RS00375 or (RPC_RS04655 and RPC_RS16190 and RPC_RS04650 and RPC_RS09640)

16. oligopeptide-transporting ATPase (rxn05533_c0), EC 3.6.3.23, 3.A.1.5.-
   H2O [cytosol] + ATP [cytosol] + ala-L-asp-L [extracellular space] -> ADP [cytosol] + Phosphate [cytosol] + H+ [cytosol] + ala-L-asp-L [cytosol]
   Genes: RPC_RS14875 or RPC_RS17520 or RPC_RS14880 or (RPC_RS06130 and RPC_RS14895) or RPC_RS17530

17. Gly-Phe ABC transporters (rxn12850_c0), EC 3.A.1.5.-
   H2O [cytosol] + ATP [cytosol] + Gly-Phe [extracellular space] -> ADP [cytosol] + Phosphate [cytosol] + H+ [cytosol] + Gly-Phe [cytosol]
   Genes: RPC_RS14875 or RPC_RS17520 or RPC_RS14880 or (RPC_RS06130 and RPC_RS14895) or RPC_RS17530

18. Gly-Cys ABC transporters (rxn12848_c0), EC 3.A.1.5.-
   H2O [cytosol] + ATP [cytosol] + Gly-Cys [extracellular space] -> ADP [cytosol] + Phosphate [cytosol] + H+ [cytosol] + Gly-Cys [cytosol]
   Genes: RPC_RS14875 or RPC_RS17520 or RPC_RS14880 or (RPC_RS06130 and RPC_RS14895) or RPC_RS17530

19. oligopeptide-transporting ATPase (rxn05547_c0), EC 3.6.3.23, 3.A.1.5.-
   H2O [cytosol] + ATP [cytosol] + Gly-Gln [extracellular space] -> ADP [cytosol] + Phosphate [cytosol] + H+ [cytosol] + Gly-Gln [cytosol]
   Genes: RPC_RS14875 or RPC_RS17520 or RPC_RS14880 or (RPC_RS06130 and RPC_RS14895) or RPC_RS17530

20. iron (III) dicitrate transport via ABC system (rxn05557_c0)
   H2O [cytosol] + ATP [cytosol] + 2 Citrate [extracellular space] + fe3 [extracellular space] -> ADP [cytosol] + Phosphate [cytosol] + H+ [cytosol] + 2 Citrate [cytosol] + fe3 [cytosol]
   Genes: RPC_RS18095

21. ATP phosphohydrolase (vitamin B12-importing) (rxn05515_c0), EC 3.6.3.33
   H2O [cytosol] + ATP [cytosol] + Vitamin B12r [extracellular space] -> ADP [cytosol] + Phosphate [cytosol] + H+ [cytosol] + Vitamin B12r [cytosol]
   Genes: RPC_RS21280 and RPC_RS09955 and RPC_RS21275 and RPC_RS00450 and RPC_RS00460 and RPC_RS00455 and RPC_RS21270

22. Na+/malate symporter (rxn05207_c0)
   L-Malate [extracellular space] + Na+ [extracellular space] <-> L-Malate [cytosol] + Na+ [cytosol]
   Genes: RPC_RS13855

23. Maltose permease MAL31 (rxn05605_c0), EC 2.A.56.-.-
   H+ [extracellular space] + L-Malate [extracellular space] <-> H+ [cytosol] + L-Malate [cytosol]
   Genes: RPC_RS14335 or RPC_RS13855

24. Inorganic phosphate transporter (rxn05312_c0), EC 2.A.20.-.-
   Phosphate [cytosol] + H+ [cytosol] -> Phosphate [extracellular space] + H+ [extracellular space]
   Genes: RPC_RS14770

25. ZN2t4 (rxn05315_c0)
   Zn2+ [cytosol] + H+ [extracellular space] + K+ [extracellular space] <-> Zn2+ [extracellular space] + H+ [cytosol] + K+ [cytosol]
   Genes: RPC_RS00385

26. Gly-Try ABC transporters (rxn12851_c0), EC 3.A.1.5.-
   H2O [cytosol] + ATP [cytosol] + Gly-Tyr [extracellular space] -> ADP [cytosol] + Phosphate [cytosol] + H+ [cytosol] + Gly-Tyr [cytosol]
   Genes: RPC_RS14875 or RPC_RS17520 or RPC_RS14880 or (RPC_RS06130 and RPC_RS14895) or RPC_RS17530

27. Proton sodium antiport (rxn05209_c0)
   H+ [cytosol] + Na+ [extracellular space] <-> H+ [extracellular space] + Na+ [cytosol]
   Genes: (RPC_RS02490 and RPC_RS02935) or (RPC_RS02490 and RPC_RS02935)

28. D-glucarate transport via proton symport, reversible (rxn05572_c0), EC 2.A.3.1.-
   H+ [extracellular space] + D-Glucarate [extracellular space] <-> H+ [cytosol] + D-Glucarate [cytosol]
   Genes: RPC_RS03220 or RPC_RS15420

29. cobalt transport in/out via permease (no H+) (rxn10474_c0)
   Co2+ [cytosol] <-> Co2+ [extracellular space]
   Genes: RPC_RS06420 and RPC_RS21480

30. L-methionine S-oxide transport via ABC system (rxn05613_c0)
   H2O [cytosol] + ATP [cytosol] + L-Methionine S-oxide [extracellular space] -> ADP [cytosol] + Phosphate [cytosol] + H+ [cytosol] + L-Methionine S-oxide [cytosol]
   Genes: RPC_RS02845 and RPC_RS02860 and RPC_RS02855

31. Transport of a-ketoglutarate, extracellular (rxn05493_c0), EC 2.A.1.6.-
   2-Oxoglutarate [extracellular space] + H+ [extracellular space] <-> 2-Oxoglutarate [cytosol] + H+ [cytosol]
   Genes: RPC_RS13855

32. oligopeptide-transporting ATPase (rxn05544_c0), EC 3.6.3.23, 3.A.1.5.-
   H2O [cytosol] + ATP [cytosol] + Ala-Leu [extracellular space] -> ADP [cytosol] + Phosphate [cytosol] + H+ [cytosol] + Ala-Leu [cytosol]
   Genes: RPC_RS14875 or RPC_RS17520 or RPC_RS14880 or (RPC_RS06130 and RPC_RS14895) or RPC_RS17530

33. nitrate-transporting ATPase (rxn05171_c0), EC 3.6.3.26, 7.3.2.e
   H2O [cytosol] + ATP [cytosol] + Nitrate [extracellular space] -> ADP [cytosol] + Phosphate [cytosol] + H+ [cytosol] + Nitrate [cytosol]
   Genes: RPC_RS04300 and RPC_RS04245 and RPC_RS09680

34. nitrate transport in via proton symport (rxn05627_c0)
   H+ [extracellular space] + Nitrate [extracellular space] <-> H+ [cytosol] + Nitrate [cytosol]
   Genes: RPC_RS23215 and RPC_RS13605 and RPC_RS13615

35. cadminum transport out via antiport (rxn05517_c0)
   H+ [extracellular space] + K+ [extracellular space] + Cd2+ [cytosol] <-> H+ [cytosol] + K+ [cytosol] + Cd2+ [extracellular space]
   Genes: RPC_RS00385

36. ethanolamine transport in/out via proton symport (rxn05551_c0), EC 2.A.3.5.-
   H+ [extracellular space] + Aminoethanol [extracellular space] <-> H+ [cytosol] + Aminoethanol [cytosol]
   Genes: RPC_RS11475

37. cysteate transport via ABC system (rxn05599_c0)
   H2O [cytosol] + ATP [cytosol] + L-Cysteate [extracellular space] -> ADP [cytosol] + Phosphate [cytosol] + H+ [cytosol] + L-Cysteate [cytosol]
   Genes: RPC_RS04305

38. oligopeptide-transporting ATPase (rxn05537_c0), EC 3.6.3.23
   H2O [cytosol] + ATP [cytosol] + gly-asp-L [extracellular space] -> ADP [cytosol] + Phosphate [cytosol] + H+ [cytosol] + gly-asp-L [cytosol]
   Genes: RPC_RS14875 or RPC_RS17520 or RPC_RS14880 or (RPC_RS06130 and RPC_RS14895) or RPC_RS17530

39. Fe(III)dicitrate-ABC transport (rxn05189_c0), EC 3.6.3.34, 7.2.2.r
   H2O [cytosol] + ATP [cytosol] + Fe(III)dicitrate [extracellular space] -> ADP [cytosol] + Phosphate [cytosol] + H+ [cytosol] + Fe(III)dicitrate [cytosol]
   Genes: RPC_RS18095

40. MOPS transport via ABC system (rxn05620_c0)
   H2O [cytosol] + ATP [cytosol] + MOPS [extracellular space] -> ADP [cytosol] + Phosphate [cytosol] + H+ [cytosol] + MOPS [cytosol]
   Genes: RPC_RS04305

41. Dipeptide transport via ABC system (gly-pro-L) (rxn05538_c0), EC 3.A.1.5.-
   H2O [cytosol] + ATP [cytosol] + gly-pro-L [extracellular space] -> ADP [cytosol] + Phosphate [cytosol] + H+ [cytosol] + gly-pro-L [cytosol]
   Genes: RPC_RS14875 or RPC_RS17520 or RPC_RS14880 or (RPC_RS06130 and RPC_RS14895) or RPC_RS17530

42. cytochrome-c oxidase (H+/e- = 2) (rxn10043_c0), EC 1.9.3.1
   0.5 O2 [cytosol] + 6 H+ [cytosol] + 2 Cytochrome c2+ [cytosol] <-> H2O [cytosol] + 4 H+ [extracellular space] + 2 Cytochrome c3+ [cytosol]
   Genes: RPC_RS24005 and RPC_RS19280 and RPC_RS19275 and RPC_RS24010 and RPC_RS24030

43. Gly-Leu ABC transporters (rxn12849_c0), EC 3.A.1.5.-
   H2O [cytosol] + ATP [cytosol] + Gly-Leu [extracellular space] -> ADP [cytosol] + Phosphate [cytosol] + H+ [cytosol] + Gly-Leu [cytosol]
   Genes: RPC_RS14875 or RPC_RS17520 or RPC_RS14880 or (RPC_RS06130 and RPC_RS14895) or RPC_RS17530

44. Biotin ABC transporter (rxn05223_c0)
   H2O [cytosol] + ATP [cytosol] + BIOT [extracellular space] -> ADP [cytosol] + Phosphate [cytosol] + H+ [cytosol] + BIOT [cytosol]
   Genes: RPC_RS05380

45. O2 transport via diffusion (rxn05468_c0)
   O2 [extracellular space] <-> O2 [cytosol]

46. Vitamin ABC transport (rxn05187_c0)
   H2O [cytosol] + ATP [cytosol] + Vitamin B12 [extracellular space] -> ADP [cytosol] + Phosphate [cytosol] + H+ [cytosol] + Vitamin B12 [cytosol]
   Genes: RPC_RS21280 and RPC_RS09955 and RPC_RS21275 and RPC_RS00450 and RPC_RS00460 and RPC_RS00455 and RPC_RS21270

47. Dipeptide transport via ABC system (gly-glu) (rxn05534_c0)
   H2O [cytosol] + ATP [cytosol] + gly-glu-L [extracellular space] -> ADP [cytosol] + Phosphate [cytosol] + H+ [cytosol] + gly-glu-L [cytosol]
   Genes: RPC_RS14875 or RPC_RS17520 or RPC_RS14880 or (RPC_RS06130 and RPC_RS14895) or RPC_RS17530

48. oligopeptide-transporting ATPase (rxn05540_c0), EC 3.6.3.23, 3.A.1.5.-
   H2O [cytosol] + ATP [cytosol] + Ala-Gln [extracellular space] -> ADP [cytosol] + Phosphate [cytosol] + H+ [cytosol] + Ala-Gln [cytosol]
   Genes: RPC_RS14875 or RPC_RS17520 or RPC_RS14880 or (RPC_RS06130 and RPC_RS14895) or RPC_RS17530

49. Dipeptide transport via ABC system (met-ala) (rxn05536_c0), EC 3.A.1.5.-
   H2O [cytosol] + ATP [cytosol] + met-L-ala-L [extracellular space] -> ADP [cytosol] + Phosphate [cytosol] + H+ [cytosol] + met-L-ala-L [cytosol]
   Genes: RPC_RS14875 or RPC_RS17520 or RPC_RS14880 or (RPC_RS06130 and RPC_RS14895) or RPC_RS17530

50. Dipeptide transport via ABC system (gly-asn) (rxn05546_c0), EC 3.A.1.5.-
   H2O [cytosol] + ATP [cytosol] + gly-asn-L [extracellular space] -> ADP [cytosol] + Phosphate [cytosol] + H+ [cytosol] + gly-asn-L [cytosol]
   Genes: RPC_RS14875 or RPC_RS17520 or RPC_RS14880 or (RPC_RS06130 and RPC_RS14895) or RPC_RS17530

51. oligopeptide-transporting ATPase (rxn05543_c0), EC 3.6.3.23, 3.A.1.5.-
   H2O [cytosol] + ATP [cytosol] + Ala-His [extracellular space] -> ADP [cytosol] + Phosphate [cytosol] + H+ [cytosol] + Ala-His [cytosol]
   Genes: RPC_RS14875 or RPC_RS17520 or RPC_RS14880 or (RPC_RS06130 and RPC_RS14895) or RPC_RS17530

52. CO2 transporter via diffusion (rxn05467_c0)
   CO2 [extracellular space] <-> CO2 [cytosol]

53. chlorideion transport out via diffusion (rxn10473_c0)
   Cl- [extracellular space] -> Cl- [cytosol]

54. Copper transport via ABC system (rxn10481_c0)
   H2O [cytosol] + ATP [cytosol] + Cu2+ [extracellular space] -> ADP [cytosol] + Phosphate [cytosol] + Cu2+ [cytosol] + H+ [cytosol]
   Genes: RPC_RS00050 and RPC_RS19130 and RPC_RS18140

55. Copper-transporting ATPase (rxn05528_c0), EC 3.6.3.-, 3.6.3.4, 3.A.3.-.-
   H2O [cytosol] + ATP [cytosol] + Cu2+ [cytosol] -> ADP [cytosol] + Phosphate [cytosol] + Cu2+ [extracellular space] + H+ [cytosol]
   Genes: RPC_RS00050 and RPC_RS19130 and RPC_RS18140

56. Mg2+-importing ATPase (rxn10571_c0), EC 3.6.3.2, 7.2.2.m
   H2O [cytosol] + ATP [cytosol] + Mg [extracellular space] -> ADP [cytosol] + Phosphate [cytosol] + H+ [cytosol] + Mg [cytosol]

57. magnesium transport in/out via permease (no H+) (rxn05616_c0), EC 1.A.35.-.-
   Mg [cytosol] <-> Mg [extracellular space]
   Genes: RPC_RS06420 and RPC_RS21480